One subsystem of AGORA2 Escherichia coli O91 H21 str B2F1, a genome-scale metabolic model of Escherichia coli O91 H21 str B2F1, version 2.01: 7 reactions and 10 genes.

1. N-acetylglutamate synthase, EC 2.3.1.1
   Acetyl-CoA + L-glutamate -> N-acetyl-L-glutamate(2-) + CoA + H+  (cytosol)
   Genes: 1078030.1.1513_1.peg

2. Acetylornithine deacetylase, reversible, EC 3.5.1.14, 3.5.1.16
   N(2)-acetyl-L-ornithine + H2O <-> Acetate + Ornithine  (cytosol)
   Genes: 1078030.1.1252_8.peg or 1078030.1.1808_10.peg or 1078030.1.3088_14.peg or 1078030.1.3527_14.peg

3. ornithine carbamoyltransferase, EC 2.1.3.3
   Carbamoyl phosphate + Ornithine <-> L-citrulline + H+ + phosphate  (cytosol)
   Genes: 1078030.1.727_21.peg

4. Ornithine Decarboxylase, EC 4.1.1.17
   H+ + Ornithine -> CO2 + Putrescine  (cytosol)
   Genes: KEO_RS0108405 or KEO_RS0115240

5. Spermidine Synthase, EC 2.5.1.16
   S-Adenosylmethioninamine + Putrescine -> 5-Methylthioadenosine + H+ + Spermidine  (cytosol)
   Genes: KEO_RS0118985

6. N-acetyl-g-glutamyl-phosphate reductase, EC 1.2.1.38
   2-acetamido-5-oxopentanoate + NADP+ + phosphate <-> N-acetyl-L-gamma-glutamyl phosphate(3-) + H+ + NADPH  (cytosol)
   Genes: 1078030.1.2825.peg

7. L-Glutamate 5-Semialdehyde Dehydratase (Spontaneous)
   L-Glutamate 5-semialdehyde -> 1-Pyrroline-5-carboxylate + H2O + H+  (cytosol)

Subsystem: Urea cycle